One subsystem of Rhodosporidium toruloides-GEM_v1.3.0 (SysBioChalmers/MESBcourse), a genome-scale metabolic model of Rhodotorula toruloides NP11: 69 reactions and 10 genes.

reaction | equation | compartment | EC | gene rule | PMID
acetyl-CoA C-acyltransferase (palmitoyl-CoA) | 3-oxooctadecanoyl-CoA + CoA -> acetyl-CoA + palmitoyl-CoA | peroxisome | 2.3.1.16 | RHTO_00300 or RHTO_02848 or RHTO_07118 | -
acyl-CoA oxidase (hexadecanoyl-CoA) | oxygen + palmitoyl-CoA -> hexadec-2-enoyl-CoA + hydrogen peroxide | peroxisome | 1.3.3.6 | RHTO_03890 | -
acetyl-CoA C-acyltransferase (tetracosanoyl-CoA) | 3-oxohexacosanoyl-CoA + CoA -> acetyl-CoA + tetracosanoyl-CoA | peroxisome | 2.3.1.16 | RHTO_00300 or RHTO_02848 or RHTO_07118 | -
acyl-CoA oxidase (tetracosanoyl-CoA) | oxygen + tetracosanoyl-CoA -> hydrogen peroxide + trans-tetracos-2-enoyl-CoA | peroxisome | 1.3.3.6 | RHTO_03890 | -
acetyl-CoA C-acyltransferase (myristoyl-CoA) | 3-oxopalmitoyl-CoA + CoA -> acetyl-CoA + myristoyl-CoA | peroxisome | 2.3.1.16 | RHTO_00300 or RHTO_02848 or RHTO_07118 | -
acyl-CoA oxidase (tetradecanoyl-CoA) | myristoyl-CoA + oxygen -> hydrogen peroxide + trans-tetradec-2-enoyl-CoA | peroxisome | 1.3.3.6 | RHTO_03890 | -
acetyl-CoA C-acyltransferase (lauroyl-CoA) | 3-oxotetradecanoyl-CoA + CoA -> acetyl-CoA + lauroyl-CoA | peroxisome | 2.3.1.16 | RHTO_00300 or RHTO_02848 or RHTO_07118 | -
acyl-CoA oxidase (dodecanoyl-CoA) | lauroyl-CoA + oxygen -> hydrogen peroxide + trans-dodec-2-enoyl-CoA | peroxisome | 1.3.3.6 | RHTO_03890 | -
acetyl-CoA C-acyltransferase (octanoyl-CoA) | 3-oxodecanoyl-CoA + CoA -> acetyl-CoA + octanoyl-CoA | peroxisome | 2.3.1.16 | RHTO_00300 or RHTO_02848 or RHTO_07118 | -
acyl-CoA oxidase (octanoyl-CoA) | octanoyl-CoA + oxygen -> hydrogen peroxide + trans-oct-2-enoyl-CoA | peroxisome | 1.3.3.6 | RHTO_03890 | -
acetyl-CoA C-acyltransferase (decanoyl-CoA) | 3-oxolauroyl-CoA + CoA -> acetyl-CoA + decanoyl-CoA | peroxisome | 2.3.1.16 | RHTO_00300 or RHTO_02848 or RHTO_07118 | -
acyl-CoA oxidase (decanoyl-CoA) | decanoyl-CoA + oxygen -> hydrogen peroxide + trans-dec-2-enoyl-CoA | peroxisome | 1.3.3.6 | RHTO_03890 | -
peroxisomal acyl-CoA thioesterase | decanoyl-CoA + H2O -> CoA + decanoate + H+ | peroxisome | 3.1.2.2 | RHTO_01116 | -
acyl-CoA oxidase (hexacosanoyl-CoA) | hexacosanoyl-CoA + oxygen -> hydrogen peroxide + trans-hexacos-2-enoyl-CoA | peroxisome | 1.3.3.6 | RHTO_03890 | -
elongase I (3-oxotetradecanoyl-CoA) | lauroyl-CoA + malonyl-CoA + H+ -> CO2 + CoA + 3-oxotetradecanoyl-CoA | endoplasmic reticulum membrane | 2.3.1.199 | RHTO_02657 | -
B-ketoacyl-CoA reductase ((S)-3-hydroxytetradecanoyl-CoA) | H+ + 3-oxotetradecanoyl-CoA + NADPH -> NADP(+) + (S)-3-hydroxytetradecanoyl-CoA | endoplasmic reticulum membrane | 1.1.1.330 | RHTO_05562 | -
B-hydroxyacyl-CoA dehydratase (trans-tetradec-2-enoyl-CoA) | (S)-3-hydroxytetradecanoyl-CoA <-> H2O + trans-tetradec-2-enoyl-CoA | endoplasmic reticulum membrane | 4.2.1.134 | RHTO_03657 | -
trans-2-enoyl-CoA reductase (n-C14:0CoA) | H+ + NADPH + trans-tetradec-2-enoyl-CoA -> myristoyl-CoA + NADP(+) | endoplasmic reticulum membrane | 1.3.1.93 | RHTO_05958 | -
elongase I (3-oxopalmitoyl-CoA) | malonyl-CoA + H+ + myristoyl-CoA -> CO2 + CoA + 3-oxopalmitoyl-CoA | endoplasmic reticulum membrane | 2.3.1.199 | RHTO_02657 | -
B-ketoacyl-CoA reductase ((S)-3-hydroxypalmitoyl-CoA) | H+ + 3-oxopalmitoyl-CoA + NADPH -> NADP(+) + (S)-3-hydroxypalmitoyl-CoA | endoplasmic reticulum membrane | 1.1.1.330 | RHTO_05562 | -
B-hydroxyacyl-CoA dehydratase (trans-hexadec-2-enoyl-CoA) | (S)-3-hydroxypalmitoyl-CoA <-> H2O + trans-hexadec-2-enoyl-CoA | endoplasmic reticulum membrane | 4.2.1.134 | RHTO_03657 | -
trans-2-enoyl-CoA reductase (n-C16:0CoA) | H+ + NADPH + trans-hexadec-2-enoyl-CoA -> palmitoyl-CoA + NADP(+) | endoplasmic reticulum membrane | 1.3.1.93 | RHTO_05958 | -
elongase II (3-oxooctadecanoyl-CoA) | malonyl-CoA + H+ + palmitoyl-CoA -> CO2 + CoA + 3-oxooctadecanoyl-CoA | endoplasmic reticulum membrane | 2.3.1.199 | RHTO_02657 | -
B-ketoacyl-CoA reductase (3-hydroxyoctadecanoyl-CoA) | H+ + 3-oxooctadecanoyl-CoA + NADPH -> NADP(+) + 3-hydroxyoctadecanoyl-CoA | endoplasmic reticulum membrane | 1.1.1.330 | RHTO_05562 | -
B-hydroxyacyl-CoA dehydratase (trans-octadec-2-enoyl-CoA) | 3-hydroxyoctadecanoyl-CoA <-> H2O + trans-octadec-2-enoyl-CoA | endoplasmic reticulum membrane | 4.2.1.134 | RHTO_03657 | -
trans-2-enoyl-CoA reductase (n-C18:0CoA) | H+ + NADPH + trans-octadec-2-enoyl-CoA -> stearoyl-CoA + NADP(+) | endoplasmic reticulum membrane | 1.3.1.93 | RHTO_05958 | -
elongase II or III (3-oxoicosanoyl-CoA) | malonyl-CoA + H+ + stearoyl-CoA -> CO2 + CoA + 3-oxoicosanoyl-CoA | endoplasmic reticulum membrane | 2.3.1.199 | RHTO_02657 | -
B-ketoacyl-CoA reductase (3-hydroxyicosanoyl-CoA) | H+ + 3-oxoicosanoyl-CoA + NADPH -> NADP(+) + 3-hydroxyicosanoyl-CoA | endoplasmic reticulum membrane | 1.1.1.330 | RHTO_05562 | -
B-hydroxyacyl-CoA dehydratase (trans-icos-2-enoyl-CoA) | 3-hydroxyicosanoyl-CoA <-> H2O + trans-icos-2-enoyl-CoA | endoplasmic reticulum membrane | 4.2.1.134 | RHTO_03657 | -
trans-2-enoyl-CoA reductase (n-C20:0CoA) | H+ + NADPH + trans-icos-2-enoyl-CoA -> icosanoyl-CoA + NADP(+) | endoplasmic reticulum membrane | 1.3.1.93 | RHTO_05958 | -
elongase II or III (3-oxodocosanoyl-CoA) | malonyl-CoA + H+ + icosanoyl-CoA -> CO2 + CoA + 3-oxodocosanoyl-CoA | endoplasmic reticulum membrane | 2.3.1.199 | RHTO_02657 | -
B-ketoacyl-CoA reductase (3-hydroxydocosanoyl-CoA) | H+ + 3-oxodocosanoyl-CoA + NADPH -> NADP(+) + 3-hydroxydocosanoyl-CoA | endoplasmic reticulum membrane | 1.1.1.330 | RHTO_05562 | -
B-hydroxyacyl-CoA dehydratase (trans-docos-2-enoyl-CoA) | 3-hydroxydocosanoyl-CoA <-> H2O + trans-docos-2-enoyl-CoA | endoplasmic reticulum membrane | 4.2.1.134 | RHTO_03657 | -
trans-2-enoyl-CoA reductase (n-C22:0CoA) | H+ + NADPH + trans-docos-2-enoyl-CoA -> docosanoyl-CoA + NADP(+) | endoplasmic reticulum membrane | 1.3.1.93 | RHTO_05958 | -
elongase II or III (3-oxotetracosanoyl-CoA) | malonyl-CoA + H+ + docosanoyl-CoA -> CO2 + CoA + 3-oxotetracosanoyl-CoA | endoplasmic reticulum membrane | 2.3.1.199 | RHTO_02657 | -
B-ketoacyl-CoA reductase (3-hydroxytetracosanoyl-CoA) | H+ + 3-oxotetracosanoyl-CoA + NADPH -> NADP(+) + 3-hydroxytetracosanoyl-CoA | endoplasmic reticulum membrane | 1.1.1.330 | RHTO_05562 | -
B-hydroxyacyl-CoA dehydratase (trans-tetracos-2-enoyl-CoA) | 3-hydroxytetracosanoyl-CoA <-> H2O + trans-tetracos-2-enoyl-CoA | endoplasmic reticulum membrane | 4.2.1.134 | RHTO_03657 | -
trans-2-enoyl-CoA reductase (n-C24:0CoA) | H+ + NADPH + trans-tetracos-2-enoyl-CoA -> tetracosanoyl-CoA + NADP(+) | endoplasmic reticulum membrane | 1.3.1.93 | RHTO_05958 | -
elongase III (3-oxohexacosanoyl-CoA) | malonyl-CoA + H+ + tetracosanoyl-CoA -> CO2 + CoA + 3-oxohexacosanoyl-CoA | endoplasmic reticulum membrane | 2.3.1.199 | RHTO_02657 | -
B-ketoacyl-CoA reductase ((S)-3-hydroxyhexacosanoyl-CoA) | H+ + 3-oxohexacosanoyl-CoA + NADPH -> NADP(+) + (S)-3-hydroxyhexacosanoyl-CoA | endoplasmic reticulum membrane | 1.1.1.330 | RHTO_05562 | -
B-hydroxyacyl-CoA dehydratase (trans-hexacos-2-enoyl-CoA) | (S)-3-hydroxyhexacosanoyl-CoA <-> H2O + trans-hexacos-2-enoyl-CoA | endoplasmic reticulum membrane | 4.2.1.134 | RHTO_03657 | -
trans-2-enoyl-CoA reductase (n-C26:0CoA) | H+ + NADPH + trans-hexacos-2-enoyl-CoA -> NADP(+) + hexacosanoyl-CoA | endoplasmic reticulum membrane | 1.3.1.93 | RHTO_05958 | -
stearoyl-CoA desaturase (n-C18:0CoA -> n-C18:1CoA), ER membrane | H+ + stearoyl-CoA + oxygen + NADH -> 2 H2O + NAD + oleoyl-CoA | endoplasmic reticulum membrane | 1.14.19.1 | RHTO_03911 | -
palmitoyl-CoA desaturase (n-C16:0CoA -> n-C16:1CoA), ER membrane | H+ + palmitoyl-CoA + oxygen + NADH -> 2 H2O + palmitoleoyl-CoA(4-) + NAD | endoplasmic reticulum membrane | 1.14.19.1 | RHTO_03911 | -
acyl-CoA oxidase (palmitoleoyl-CoA) | oxygen + palmitoleoyl-CoA(4-) -> hydrogen peroxide + trans-2,cis-9-hexadecadienoyl-CoA | peroxisome | 1.3.3.6 | RHTO_03890 | -
acyl-CoA oxidase (oleoyl-CoA) | oleoyl-CoA + oxygen -> hydrogen peroxide + trans-2,cis-9-octadecadienoyl-CoA | peroxisome | 1.3.3.6 | RHTO_03890 | -
acetyl-CoA C-acyltransferase (acetyl-CoA) | CoA + acetoacetyl-CoA -> 2 acetyl-CoA | peroxisome | 2.3.1.16 | RHTO_00300 or RHTO_02848 or RHTO_07118 | -
acetyl-CoA C-acyltransferase (butanoyl-CoA) | CoA + 3-oxohexanoyl-CoA -> acetyl-CoA + butanoyl-CoA | peroxisome | 2.3.1.16 | RHTO_00300 or RHTO_02848 or RHTO_07118 | -
peroxisomal acyl-CoA thioesterase (4:0) | H2O + butanoyl-CoA -> CoA + H+ + butyrate | peroxisome | 3.1.2.2 | RHTO_01116 | -
acyl-CoA oxidase (butanoyl-CoA) | oxygen + butanoyl-CoA -> hydrogen peroxide + but-2-enoyl-CoA | peroxisome | 1.3.3.6 | RHTO_03890 | -
acetyl-CoA C-acyltransferase (hexanoyl-CoA) | CoA + 3-oxooctanoyl-CoA -> acetyl-CoA + hexanoyl-CoA | peroxisome | 2.3.1.16 | RHTO_00300 or RHTO_02848 or RHTO_07118 | -
peroxisomal acyl-CoA thioesterase (6:0) | H2O + hexanoyl-CoA -> CoA + H+ + hexanoate | peroxisome | 3.1.2.2 | RHTO_01116 | -
acyl-CoA oxidase (hexanoyl-CoA) | oxygen + hexanoyl-CoA -> hydrogen peroxide + trans-hex-2-enoyl-CoA | peroxisome | 1.3.3.6 | RHTO_03890 | -
acetyl-CoA C-acyltransferase (stearoyl-CoA) | CoA + 3-oxoicosanoyl-CoA -> acetyl-CoA + stearoyl-CoA | peroxisome | 2.3.1.16 | RHTO_00300 or RHTO_02848 or RHTO_07118 | -
acyl-CoA oxidase (octadecanoyl-CoA) | oxygen + stearoyl-CoA -> hydrogen peroxide + trans-octadec-2-enoyl-CoA | peroxisome | 1.3.3.6 | RHTO_03890 | -
acetyl-CoA C-acyltransferase (icosanoyl-CoA) | CoA + 3-oxodocosanoyl-CoA -> acetyl-CoA + icosanoyl-CoA | peroxisome | 2.3.1.16 | RHTO_00300 or RHTO_02848 or RHTO_07118 | -
acyl-CoA oxidase (icosanoyl-CoA) | oxygen + icosanoyl-CoA -> hydrogen peroxide + trans-icos-2-enoyl-CoA | peroxisome | 1.3.3.6 | RHTO_03890 | -
acetyl-CoA C-acyltransferase (docosanoyl-CoA) | CoA + 3-oxotetracosanoyl-CoA -> acetyl-CoA + docosanoyl-CoA | peroxisome | 2.3.1.16 | RHTO_00300 or RHTO_02848 or RHTO_07118 | -
acyl-CoA oxidase (docosanoyl-CoA) | oxygen + docosanoyl-CoA -> hydrogen peroxide + trans-docos-2-enoyl-CoA | peroxisome | 1.3.3.6 | RHTO_03890 | -
acetyl-CoA C-acyltransferase (cis-tetradec-7-enoyl-CoA) | CoA + 3-oxo-cis-hexadec-9-enoyl-CoA -> acetyl-CoA + cis-tetradec-7-enoyl-CoA | peroxisome | 2.3.1.16 | RHTO_00300 or RHTO_02848 or RHTO_07118 | -
acyl-CoA oxidase (cis-tetradec-7-enoyl-CoA) | oxygen + cis-tetradec-7-enoyl-CoA -> hydrogen peroxide + trans-2,cis-7-tetradecadienoyl-CoA | peroxisome | 1.3.3.6 | RHTO_03890 | -
acetyl-CoA C-acyltransferase (cis-dodec-5-enoyl-CoA) | CoA + 3-oxo-cis-tetradec-7-enoyl-CoA -> acetyl-CoA + cis-dodec-5-enoyl-CoA | peroxisome | 2.3.1.16 | RHTO_00300 or RHTO_02848 or RHTO_07118 | -
acyl-CoA oxidase (cis-dodec-5-enoyl-CoA) | oxygen + cis-dodec-5-enoyl-CoA -> hydrogen peroxide + trans-2,cis-5-dodecadienoyl-CoA | peroxisome | 1.3.3.6 | RHTO_03890 | -
acetyl-CoA C-acyltransferase (cis-dec-3-enoyl-CoA) | CoA + 3-oxo-cis-dodec-5-enoyl-CoA -> acetyl-CoA + cis-dec-3-enoyl-CoA | peroxisome | 2.3.1.16 | RHTO_00300 or RHTO_02848 or RHTO_07118 | -
acetyl-CoA C-acyltransferase (cis-hexadec-7-enoyl-CoA) | CoA + 3-oxo-cis-octadec-9-enoyl-CoA -> acetyl-CoA + cis-hexadec-7-enoyl-CoA | peroxisome | 2.3.1.16 | RHTO_00300 or RHTO_02848 or RHTO_07118 | -
acyl-CoA oxidase (cis-hexadec-7-enoyl-CoA) | oxygen + cis-hexadec-7-enoyl-CoA -> hydrogen peroxide + trans-2,cis-7-hexadecadienoyl-CoA | peroxisome | 1.3.3.6 | RHTO_03890 | -
acetyl-CoA C-acyltransferase (cis-tetradec-5-enoyl-CoA) | CoA + 3-oxo-cis-hexadec-7-enoyl-CoA -> acetyl-CoA + cis-tetradec-5-enoyl-CoA | peroxisome | 2.3.1.16 | RHTO_00300 or RHTO_02848 or RHTO_07118 | -
acyl-CoA oxidase (cis-tetradec-5-enoyl-CoA) | oxygen + cis-tetradec-5-enoyl-CoA -> hydrogen peroxide + trans-2,cis-5-tetradecadienoyl-CoA | peroxisome | 1.3.3.6 | RHTO_03890 | -
acetyl-CoA C-acyltransferase (cis-dodec-3-enoyl-CoA) | CoA + 3-oxo-cis-tetradec-5-enoyl-CoA -> acetyl-CoA + cis-dodec-3-enoyl-CoA | peroxisome | 2.3.1.16 | RHTO_00300 or RHTO_02848 or RHTO_07118 | -

Genes: RHTO_00300, RHTO_02848, RHTO_07118, RHTO_03890, RHTO_01116, RHTO_02657, RHTO_05562, RHTO_03657, RHTO_05958, RHTO_03911

Subsystem: Biosynthesis of unsaturated fatty acids